Galactose metabolism in Streptococcus agalactiae MRI Z1 022
Subsystem of AGORA2 Streptococcus agalactiae MRI Z1 022, a genome-scale metabolic model of Streptococcus agalactiae MRI Z1 022, version 2.01. It holds 9 reactions and 14 genes.

- Water + Lactose 6-phosphate ⇌ 6-Phospho-D-galactose + beta D-glucose in the cytosol. 6-phospho-beta-galactosidase (EC 3.2.1.85), encoded by SAG0140_RS121085 or WP_017285394.1.
- 6-Phospho-D-galactose ⇌ D-Tagatose 6-phosphate in the cytosol. galactose-6-phosphate isomerase (EC 5.3.1.26), encoded by (SAG0140_RS121055 or SAG0140_RS117110) or (SAG0140_RS121060 or SAG0140_RS117115).
- 2-Dehydro-3-deoxy-D-galactonate 6-phosphate ⇌ Glyceraldehyde 3-phosphate + Pyruvate in the cytosol. 2-dehydro-3-deoxy-6-phosphogalactonate aldolase (EC 4.1.2.21), encoded by SAG0140_RS116730 or WP_000358073.1.
- D-Tagatose 1,6-biphosphate ⇌ Dihydroxyacetone phosphate + Glyceraldehyde 3-phosphate in the cytosol. Tagatose-bisphosphate aldolase (EC 4.1.2.40), encoded by SAG0140_RS121070 or SAG0140_RS117125.
- ATP + D-Galactose → ADP + D-galactopyranose 1-phosphate + proton in the cytosol. Galactokinase (EC 2.7.1.6), no gene assigned.
- D-galactopyranose 1-phosphate + proton + UTP ⇌ Diphosphate + UDP-D-galactose(2-) in the cytosol. Galactose-1-Phosphate Uridylyltransferase (EC 2.7.7.10, 2.7.7.64), encoded by SAG0140_RS117770.
- UDPglucose ⇌ UDP-D-galactose(2-) in the cytosol. UDPglucose 4-Epimerase (EC 5.1.3.2), encoded by SAG0140_RS117150.
- D-galactopyranose 1-phosphate + UDPglucose ⇌ D-Glucose 1-phosphate + UDP-D-galactose(2-) in the cytosol. UDPglucose-Hexose-1-Phosphate Uridylyltransferase (EC 2.7.7.12), no gene assigned.
- D-Glucose 1-phosphate + proton + UTP ⇌ Diphosphate + UDPglucose in the cytosol. UTP-Glucose-1-Phosphate Uridylyltransferase (EC 2.7.7.9), encoded by SAG0140_RS115335 or galU.

Genes: SAG0140_RS121085, WP_017285394.1, SAG0140_RS116730, WP_000358073.1, SAG0140_RS121055, SAG0140_RS117110, SAG0140_RS121060, SAG0140_RS117115, SAG0140_RS117770, SAG0140_RS115335, galU, SAG0140_RS121070, SAG0140_RS117125, SAG0140_RS117150